1395125.3 (emmamglass/ProbioticsAndWomensHealth): Phenylalanine, tyrosine and tryptophan biosynthesis
Organism: Segatella salivae F0493
19 reactions and 17 genes.
The model file names no subsystems; reactions are grouped by the subsystem or pathway that their identifiers have in BiGG, VMH, KEGG or MetaCyc, so a group may be only a fragment of its pathway.
Gene identifiers with a prefix, such as poc:NCTC13071_01452, appear to be sequence matches in KEGG and can belong to other species.

reaction | equation | compartment | EC | gene rule | PMID
rxn27110_c: Shikimate 5-Dehydrogenase | NADP + Shikimate ⇌ NADPH + 3-Dehydroshikimate + H+ | cytosol | 1.1.1.25, 1.1.1.282 | poc:NCTC13071_01452 or ptp:RCA23_c30470 | -
rxn30580_c: 3-DEHYDROQUINATE-DEHYDRATASE-RXN | 5-Dehydroquinate ⇌ H2O + 3-Dehydroshikimate | cytosol | 4.2.1.10 | poc:NCTC13071_00528 | -
rxn19253_c: L-Arogenate hydro-lyase (decarboxylating) | Pretyrosine + H+ → H2O + CO2 + L-Phenylalanine | cytosol | 4.2.1.51, 4.2.1.91 | poc:NCTC13071_01269 | -
rxn38710_c: ATP:shikimate 3-phosphotransferase | ATP + Shikimate ⇌ ADP + H+ + 3-phosphoshikimate | cytosol | 2.7.1.71 | poc:NCTC13071_00438 | -
rxn33166_c: 3-Phosphoshikimate 1-Carboxyvinyltransferase | 3-phosphoshikimate + Phosphoenolpyruvate → 5-O--1-Carboxyvinyl-3-phosphoshikimate + Phosphate | cytosol | 2.5.1.19 | poc:NCTC13071_02383 or elt:FGE20_03965 | -
rxn32460_c: Chorismate Synthase | 5-O--1-Carboxyvinyl-3-phosphoshikimate → Phosphate + Chorismate | cytosol | 4.2.3.5 | poc:NCTC13071_02756 | -
rxn38043_c: ANS | L-Glutamine + Chorismate → L-Glutamate + Anthranilate + Pyruvate + H+ | cytosol | 4.1.3.27 | sen:SACE_5354 | -
rxn38274_c: ANPRT | Anthranilate + PRPP → N-5-phosphoribosyl-anthranilate + PPi + H+ | cytosol | 2.4.2.18 | daa:AKL17_1428 | -
rxn28082_c: Pra Isomerase | N-5-phosphoribosyl-anthranilate ⇌ 1-(2-carboxyphenylamino)-1-deoxyribulose 5-phosphate | cytosol | 5.3.1.24 | poc:NCTC13071_01925 | -
rxn33706_c: 1-(2-Carboxyphenylamino)-1-deoxy-D-ribulose-5-phosphate | 1-(2-carboxyphenylamino)-1-deoxyribulose 5-phosphate + H+ → Indoleglycerol phosphate + H2O + CO2 | cytosol | 4.1.1.48 | poc:NCTC13071_01926 | -
rxn33281_c: (1S,2R)-1-C-(Indol-3-Yl)Glycerol 3-Phosphate D-Glyceraldehyde-3-Phosphate-Lyase | Indoleglycerol phosphate ⇌ indol + Glyceraldehyde3-phosphate | cytosol | 4.1.2.8, 4.2.1.20 | poc:NCTC13071_00272 | -
rxn30979_c: L-Serine hydro-lyase (adding indoleglycerol-phosphate) | L-Serine + indol → L-Tryptophan + H2O | cytosol | 4.2.1.122, 4.2.1.20 | poc:NCTC13071_00272 | -
rxn32242_c: Chorismate Pyruvate-Lyase (Amino-Accepting; Anthranilate-Forming) | NH3 + Chorismate → H2O + Pyruvate + H+ + Anthranilate | cytosol | 4.1.3.27 | sen:SACE_5354 | -
rxn33299_c: Chorismate Mutase | Chorismate → Prephenate | cytosol | 5.4.99.5 | poc:NCTC13071_01272 or poc:NCTC13071_01271 | -
rxn33078_c: Prephenate Dehydrogenase | Prephenate + NAD → p-hydroxyphenylpyruvate + NADH + CO2 | cytosol | 1.3.1.12 | poc:NCTC13071_01272 | -
rxn33346_c: Prephenate Dehydratase | H+ + Prephenate → H2O + CO2 + Phenylpyruvate | cytosol | 4.2.1.51, 4.2.1.91 | poc:NCTC13071_01269 | -
rxn37694_c: L-arogenate:2-oxoglutarate aminotransferase | Oxaloacetate + Pretyrosine ⇌ L-Aspartate + Prephenate | cytosol | 2.6.1.57, 2.6.1.78 | mdv:C5Q96_00430 | -
rxn01332_c: Phosphoenolpyruvate:D-Erythrose-4-Phosphate C-(1-Carboxyvinyl)Transferase (Phosphate Hydrolysing, 2-Carboxy-2-Oxoethyl-Forming) | H2O + Phosphoenolpyruvate + D-Erythrose4-phosphate → DAHP + Phosphate | cytosol | 2.5.1.54, 4.1.2.15 | - | -
rxn32559_c: 3-Dehydroquinate-Synthase-Rxn.D | DAHP → 5-Dehydroquinate + Phosphate | cytosol | 4.2.3.4 | poc:NCTC13071_01460 | -

Genes: sen:SACE_5354, poc:NCTC13071_01452, ptp:RCA23_c30470, poc:NCTC13071_01272, poc:NCTC13071_01271, poc:NCTC13071_02383, elt:FGE20_03965, poc:NCTC13071_01460, poc:NCTC13071_01269, poc:NCTC13071_01926, daa:AKL17_1428, poc:NCTC13071_00438, poc:NCTC13071_00528, mdv:C5Q96_00430, poc:NCTC13071_01925, poc:NCTC13071_02756, poc:NCTC13071_00272